Lipopolysaccharide biosynthesis in Shigella boydii serotype 4 (strain Sb227)
Subsystem of Path2Models BMID000000141390, a genome-scale metabolic model of Shigella boydii serotype 4 (strain Sb227). It holds 21 reactions and 29 genes.
The model assigns no subsystems; reactions are grouped by the KEGG pathway of their KEGG reaction, so a group may be only a fragment of its pathway. Arrows are two-way because the pipeline did not curate directions.

1. UDPglucose:lipopolysaccharide glucosyltransferase, EC 2.4.1.-, 2.4.1.58
   UDP + D-glucosyllipopolysaccharide <=> 1-acyl-sn-glycero-3-phosphoserine + UDP-D-glucose(2-)  (intracellular)
   Genes: SBO_3630

2. D-glycero-beta-D-manno-heptose-7-phosphate aldose-ketose-isomerase, EC 5.3.1.28
   sedoheptulose 7-phosphate(2-) <=> D-glycero-beta-D-manno-heptose 7-phosphate  (intracellular)
   Genes: SBO_0213

3. ATP:D-glycero-beta-D-manno-heptose 7-phosphate 1-phosphotransferase, EC 2.7.1.167
   H(+) + D-glycero-beta-D-manno-heptose 1,7-bisphosphate + ADP <=> D-glycero-beta-D-manno-heptose 7-phosphate + ATP  (intracellular)
   Genes: SBO_2908

4. D-glycero-beta-D-manno-heptose 1,7-bisphosphate 7-phosphohydrolase, EC 3.1.3.82
   D-glycero-beta-D-manno-heptose 1,7-bisphosphate + H2O <=> D-glycero-beta-D-manno-heptose 1-phosphate + phosphate  (intracellular)
   Genes: SBO_0189 or MetaCyc_GJFL_188_MONOMER

5. ATP:D-glycero-beta-D-manno-heptose 1-phosphate adenylyltransferase, EC 2.7.7.70
   H(+) + D-glycero-beta-D-manno-heptose 1-phosphate + ATP <=> diphosphate(3-) + ADP-D-glycero-D-manno-heptose(2-)  (intracellular)
   Genes: SBO_2908 or MetaCyc_GJFL_2905_MONOMER

6. ADP-D-glycero-D-manno-heptose 6-epimerase, EC 5.1.3.20
   ADP-D-glycero-D-manno-heptose(2-) <=> ADP-L-glycero-beta-D-manno-heptose  (intracellular)
   Genes: SBO_3624 or MetaCyc_GJFL_3621_MONOMER

7. CTP:3-deoxy-D-manno-octulosonate cytidylyltransferase, EC 2.7.7.38
   H(+) + diphosphate(3-) + CMP-3-deoxy-D-manno-octulosonate <=> CTP(3-) + 3-deoxy-D-manno-octulosonate  (intracellular)
   Genes: SBO_2206 or MetaCyc_GJFL_2203_MONOMER

8. 3-Deoxy-D-manno-octulosonate-8-phosphate 8-phosphohydrolase, EC 3.1.3.45
   phosphate + 3-deoxy-D-manno-octulosonate <=> 8-phosphonato-3-deoxy-D-manno-oct-2-ulosonate(3-) + H2O  (intracellular)
   Genes: SBO_3184 or MetaCyc_GJFL_3181_MONOMER

9. phosphoenolpyruvate:D-arabinose-5-phosphate C-(1-carboxyvinyl)transferase (phosphate-hydrolysing, 2-carboxy-2-oxoethyl-forming), EC 2.5.1.55, 4.1.2.16
   D-arabinose 5-phosphate + H2O + phosphoenolpyruvate <=> 8-phosphonato-3-deoxy-D-manno-oct-2-ulosonate(3-) + phosphate  (intracellular)
   Genes: SBO_1852 or MetaCyc_GJFL_1849_MONOMER

10. R05075, EC 2.3.1.-
   holo-[acyl-carrier protein] + Kdo2-lipid A(6-) <=> (KDO)2-(lauroyl)-lipid IVA + myristoyl-[acyl-carrier protein]  (intracellular)
   Genes: SBO_1172

11. R05146, EC 2.3.1.-
   (KDO)2-(lauroyl)-lipid IVA + holo-[acyl-carrier protein] <=> a dodecanoyl-[acp] + (KDO)2-lipid IVA  (intracellular)
   Genes: SBO_2011 or MetaCyc_GJFL_2008_MONOMER

12. CMP-3-deoxy-D-manno-oct-2-ulosonate:(KDO)-lipid IVA 3-deoxy-D-manno-oct-2-ulosonate transferase, EC 2.4.99.13
   H(+) + CMP + (KDO)2-lipid IVA <=> (KDO)-lipid IVA + CMP-3-deoxy-D-manno-octulosonate  (intracellular)
   Genes: SBO_3635 or MetaCyc_GJFL_3632_MONOMER

13. CMP-3-deoxy-D-manno-oct-2-ulosonate:lipid IVA 3-deoxy-D-manno-oct-2-ulosonate transferase, EC 2.4.99.12
   H(+) + (KDO)-lipid IVA + CMP <=> lipid IVA(4-) + CMP-3-deoxy-D-manno-octulosonate  (intracellular)
   Genes: SBO_3635 or MetaCyc_GJFL_3632_MONOMER

14. ATP:2,3,2',3'-tetrakis(3-hydroxytetradecanoyl)-D-glucosaminyl-beta-D-1,6-glucosaminyl-alpha-phosphate 4-O'-phosphotransferase, EC 2.7.1.130
   H(+) + lipid IVA(4-) + ADP <=> lipid A disaccharide + ATP  (intracellular)
   Genes: SBO_2203 or MetaCyc_GJFL_2200_MONOMER

15. UDP-2,3-bis(3-hydroxytetradecanoyl)glucosamine:2,3-bis-(3-hydroxytetradecanoyl)-alpha-D-glucosaminyl-1-phosphate 2,3-bis(3-hydroxytetradecanoyl)-glucosaminyltransferase, EC 2.4.1.182
   H(+) + lipid A disaccharide + UDP <=> UDP-2,3-bis(3-hydroxytetradecanoyl)-D-glucosamine(2-) + lipid X(2-)  (intracellular)
   Genes: SBO_0170 or MetaCyc_GJFL_169_MONOMER

16. UDP-2,3-bis[(3R)-3-hydroxymyristoyl]-alpha-D-glucosamine 2,3-bis[(3R)-3-hydroxymyristoyl]-beta-D-glucosaminyl 1-phosphate phosphohydrolase, EC 3.6.1.54
   2 H(+) + lipid X(2-) + UMP(2-) <=> UDP-2,3-bis(3-hydroxytetradecanoyl)-D-glucosamine(2-) + H2O  (intracellular)
   Genes: SBO_0419 or MetaCyc_GJFL_418_MONOMER

17. (3R)-3-hydroxymyristoyl-[acyl-carrier protein]:UDP-3-O-[(3R)-3-hydroxymyristoyl]-alpha-D-glucosamine N-acetyltransferase, EC 2.3.1.191
   UDP-2,3-bis(3-hydroxytetradecanoyl)-D-glucosamine(2-) + holo-[acyl-carrier protein] <=> (3R)-3-Hydroxytetradecanoyl-[acyl-carrier protein] + UDP-3-O-[(3R)-3-hydroxytetradecanoyl]-D-glucosamine(1-)  (intracellular)
   Genes: SBO_0167

18. (R)-3-Hydroxytetradecanoly-[acyl-carrier-protein]:UDP-N-acetyl-glucosamine 3-O-(3-hydroxytetradecanoyl)transferase, EC 2.3.1.129
   UDP-3-O-[(3R)-3-hydroxytetradecanoyl]-N-acetyl-alpha-D-glucosamine + holo-[acyl-carrier protein] <=> (3R)-3-Hydroxytetradecanoyl-[acyl-carrier protein] + UDP-N-acetyl-alpha-D-glucosamine(2-)  (intracellular)
   Genes: SBO_0169

19. UDP-3-O-[(3R)-3-hydroxymyristoyl]-N-acetylglucosamine amidohydrolase, EC 3.5.1.108
   H2O + UDP-3-O-[(3R)-3-hydroxytetradecanoyl]-N-acetyl-alpha-D-glucosamine <=> UDP-3-O-[(3R)-3-hydroxytetradecanoyl]-D-glucosamine(1-) + acetate  (intracellular)
   Genes: SBO_0083 or MetaCyc_GJFL_83_MONOMER

20. D-glycero-alpha-D-manno-heptose 1,7-bisphosphate 7-phosphohydrolase, EC 3.1.3.83
   H2O + D-glycero-alpha-D-manno-heptose 1,7-bisphosphate <=> D-glycero-alpha-D-manno-heptose 1-phosphate + phosphate  (intracellular)
   Genes: SBO_0189

21. D-glycero-alpha-D-manno-heptose 7-phosphate aldose-ketose-isomerase, EC 5.3.1.28
   sedoheptulose 7-phosphate(2-) <=> D-glycero-alpha-D-manno-heptose 7-phosphate  (intracellular)
   Genes: SBO_0213

Genes: SBO_2206, MetaCyc_GJFL_2203_MONOMER, SBO_3184, MetaCyc_GJFL_3181_MONOMER, SBO_2203, MetaCyc_GJFL_2200_MONOMER, SBO_0170, MetaCyc_GJFL_169_MONOMER, SBO_3630, SBO_0213, SBO_0189, MetaCyc_GJFL_188_MONOMER, SBO_2908, MetaCyc_GJFL_2905_MONOMER, SBO_2011, MetaCyc_GJFL_2008_MONOMER, SBO_1172, SBO_3635, MetaCyc_GJFL_3632_MONOMER, SBO_3624, MetaCyc_GJFL_3621_MONOMER, SBO_0419, MetaCyc_GJFL_418_MONOMER, SBO_1852, MetaCyc_GJFL_1849_MONOMER, SBO_0167, SBO_0083, MetaCyc_GJFL_83_MONOMER, SBO_0169